Vitamins and Cofactor Biosynthesis in an organism or community that the file does not name
Subsystem of G61_carveme (liaochen1988/Deep_learning_metabolomics_Sergei), a genome-scale metabolic model of an organism or community that the file does not name. It holds 4 reactions and 2 genes.
The model file names no subsystems; reactions are grouped by the subsystem or pathway that their identifiers have in BiGG, VMH, KEGG or MetaCyc, so a group may be only a fragment of its pathway.

- 4-Amino-5-hydroxymethyl-2-methylpyrimidine + CTP → 4-Amino-2-methyl-5-phosphomethylpyrimidine + CDP + H+ in the cytosol. Hydroxymethylpyrimidine kinase (CTP), encoded by GCOGNHGI_00328.
- 4-Amino-5-hydroxymethyl-2-methylpyrimidine + UTP → 4-Amino-2-methyl-5-phosphomethylpyrimidine + H+ + UDP in the cytosol. Hydroxymethylpyrimidine kinase (UTP), encoded by GCOGNHGI_00328.
- 4-Amino-5-hydroxymethyl-2-methylpyrimidine + GTP → 4-Amino-2-methyl-5-phosphomethylpyrimidine + GDP + H+ in the cytosol. Hydroxymethylpyrimidine kinase (GTP), encoded by GCOGNHGI_00328.
- D-4'-Phosphopantothenate + CTP + L-Cysteine → N-((R)-4-Phosphopantothenoyl)-L-cysteine + CDP + H+ + Phosphate in the cytosol. Phosphopantothenate-cysteine ligase (EC 6.3.2.5), encoded by GCOGNHGI_01555.